Cofactor and Prosthetic Group Biosynthesis in an organism or community that the file does not name
Subsystem of SRR9220546.asm1 (Gibbons-Lab/2021_microbiome_course_data), a genome-scale metabolic model of an organism or community that the file does not name. It holds 103 reactions and 77 genes.
The model file names no subsystems; reactions are grouped by the subsystem or pathway that their identifiers have in BiGG, VMH, KEGG or MetaCyc, so a group may be only a fragment of its pathway.

reaction | equation | compartment | EC | gene rule | PMID
4ABZGLUH: P-aminobenzoyl-glutamate hydrolase | 4-aminobenzoyl-glutamate + H2O <=> 4-Aminobenzoate + L-Glutamate | cytosol | - | k141_13_44 and k141_33_3 | -
DHFS: Dihydrofolate synthase | ATP + Dihydropteroate + L-Glutamate => ADP + 7,8-Dihydrofolate + H+ + Phosphate | cytosol | 6.3.2.12, 6.3.2.17 | k141_69_2 | -
DHFR: Dihydrofolate reductase | 7,8-Dihydrofolate + H+ + NADPH <=> NADP+ + 5,6,7,8-Tetrahydrofolate | cytosol | 1.5.1.3 | k141_103_10 or k141_136_11 or k141_136_12 or k141_83_15 | -
GLUTRS: Glutamyl-tRNA synthetase | ATP + L-Glutamate + TRNA (Glu) => AMP + L-Glutamyl-tRNA(Glu) + Diphosphate | cytosol | 6.1.1.17, 6.1.1.24 | k141_121_6 | -
GLUTRR: Glutamyl-tRNA reductase | L-Glutamyl-tRNA(Glu) + H+ + NADPH => L-Glutamate 1-semialdehyde + NADP+ + TRNA (Glu) | cytosol | 1.2.1.70 | - | -
G1SAT: Glutamate-1-semialdehyde aminotransferase | L-Glutamate 1-semialdehyde <=> 5-Amino-4-oxopentanoate | cytosol | 5.4.3.8 | - | -
PPBNGS: Porphobilinogen synthase | 2 5-Amino-4-oxopentanoate => 2 H2O + H+ + Porphobilinogen | cytosol | 4.2.1.24 | - | -
GSEALD | L-Glutamate 1-semialdehyde + H2O + NADP+ => L-Glutamate + 2 H+ + NADPH | cytosol | - | - | -
PYDXS: Pyridoxal 5-phosphate synthase | Glyceraldehyde 3-phosphate + L-Glutamine + D-Ribulose 5-phosphate <=> L-Glutamate + 3 H2O + H+ + Phosphate + Pyridoxal 5'-phosphate | cytosol | 4.3.3.6 | - | -
ALATA_D2: D-alanine transaminase | D-Alanine + Pyridoxal 5'-phosphate => Pyridoxamine 5'-phosphate + Pyruvate | cytosol | - | k141_173_19 | -
HYPOE: Hypothetical enyme | H2O + Pyridoxamine 5'-phosphate => Phosphate + Pyridoxamine | cytosol | 3.1.3.74 | k141_88_47 | -
PYDAMK: Pyridoxamine kinase | ATP + Pyridoxamine => ADP + H+ + Pyridoxamine 5'-phosphate | cytosol | 2.7.1.35 | k141_169_63 | -
PYAM5PO: Pyridoxamine 5'-phosphate oxidase | H2O + O2 + Pyridoxamine 5'-phosphate => Hydrogen peroxide + Ammonium + Pyridoxal 5'-phosphate | cytosol | 1.4.3.5 | - | -
ALATA_L2: Alanine transaminase | L-Alanine + Pyridoxal 5'-phosphate => Pyridoxamine 5'-phosphate + Pyruvate | cytosol | - | k141_173_19 | -
DXPS: 1-deoxy-D-xylulose 5-phosphate synthase | Glyceraldehyde 3-phosphate + H+ + Pyruvate => CO2 + 1-deoxy-D-xylulose 5-phosphate | cytosol | 2.2.1.7 | k141_111_69 | -
DXPRIi: 1-deoxy-D-xylulose reductoisomerase | 1-deoxy-D-xylulose 5-phosphate + H+ + NADPH => 2-C-methyl-D-erythritol 4-phosphate + NADP+ | cytosol | 1.1.1.267 | - | -
THZPSN: Thiazole phosphate synthesis | ATP + L-Cysteine + 1-deoxy-D-xylulose 5-phosphate + L-Tyrosine => 4-Hydroxy-benzyl alcohol + 4-Methyl-5-(2-phosphoethyl)-thiazole + L-Alanine + AMP + CO2 + H2O + H+ + Diphosphate | cytosol | - | k141_173_57 or k141_6_3 or (k141_173_57 and k141_24_14) or (k141_24_14 and k141_64_14) | -
TMPPP: Thiamine-phosphate diphosphorylase | 2-Methyl-4-amino-5-hydroxymethylpyrimidine diphosphate + 4-Methyl-5-(2-phosphoethyl)-thiazole + H+ => Diphosphate + Thiamin monophosphate | cytosol | 2.5.1.3 | k141_169_63 | -
PYDXPP: Pyridoxal 5-phosphate phosphatase | H2O + Pyridoxal 5'-phosphate => Phosphate + Pyridoxal | cytosol | 3.1.3.74 | k141_114_5 or k141_151_3 or k141_178_78 or k141_222_48 or k141_88_47 | -
PYDXK: Pyridoxal kinase | ATP + Pyridoxal => ADP + H+ + Pyridoxal 5'-phosphate | cytosol | 2.7.1.35 | k141_169_63 | -
4HTHRK: 4-Hydroxy-L-threonine kinase | 4-Hydroxy-L-threonine + ATP => ADP + H+ + O-Phospho-4-hydroxy-L-threonine | cytosol | 2.7.1 | k141_63_30 | -
ADCS: 4-amino-4-deoxychorismate synthase | Chorismate + L-Glutamine => 4-amino-4-deoxychorismate + L-Glutamate | cytosol | 2.6.1.85 | k141_129_22 or k141_129_23 or k141_84_4 or (k141_129_22 and k141_129_23) | -
ADCL: 4-aminobenzoate synthase | 4-amino-4-deoxychorismate => 4-Aminobenzoate + H+ + Pyruvate | cytosol | 4.1.3.38 | k141_102_1 or k141_129_22 | -
AMMQT8_2: S-adenosylmethione:2-demethylmenaquinone methyltransferase | 2-Demethylmenaquinone 8 + S-Adenosyl-L-methionine => S-Adenosyl-L-homocysteine + H+ + Menaquinone 8 | cytosol | - | - | -
ASPO4: L-aspartate oxidase | L-Aspartate + Menaquinone 8 => H+ + Iminoaspartate + Menaquinol 8 | cytosol | - | k141_88_39 | -
QULNS: Quinolinate synthase | Dihydroxyacetone phosphate + Iminoaspartate => 2 H2O + Phosphate + Quinolinate | cytosol | 2.5.1.72 | k141_88_41 | -
NNDPR: Nicotinate-nucleotide diphosphorylase (carboxylating) | 2 H+ + 5-Phospho-alpha-D-ribose 1-diphosphate + Quinolinate => CO2 + Nicotinate D-ribonucleotide + Diphosphate | cytosol | 2.4.2.19 | k141_88_40 | -
APRAUR: 5-amino-6-(5-phosphoribosylamino)uracil reductase | 5-Amino-6-(5'-phosphoribosylamino)uracil + H+ + NADPH => 5-Amino-6-(5'-phosphoribitylamino)uracil + NADP+ | cytosol | 1.1.1.193 | k141_88_44 | -
PMDPHT: Pyrimidine phosphatase | 5-Amino-6-(5'-phosphoribitylamino)uracil + H2O => 4-(1-D-Ribitylamino)-5-aminouracil + Phosphate | cytosol | 3.1.3.-, 3.1.3.104 | k141_178_78 | -
RBFSa: Riboflavin synthase | 4-(1-D-Ribitylamino)-5-aminouracil + 3,4-dihydroxy-2-butanone 4-phosphate => 6,7-Dimethyl-8-(1-D-ribityl)lumazine + 2 H2O + Phosphate | cytosol | 2.5.1.78, 2.5.1.9 | - | -
RBFSb: Riboflavin synthase | 2 6,7-Dimethyl-8-(1-D-ribityl)lumazine => 4-(1-D-Ribitylamino)-5-aminouracil + Riboflavin C17H20N4O6 | cytosol | 2.5.1.9 | - | -
FLVR: Flavin reductase | H+ + NADPH + Riboflavin C17H20N4O6 => NADP+ + Reduced riboflavin | cytosol | 1.5.1.30, 1.5.1.41 | k141_108_3 | -
RBFK: Riboflavin kinase | ATP + Riboflavin C17H20N4O6 => ADP + FMN C17H19N4O9P + H+ | cytosol | 2.7.1.26 | k141_83_16 | -
FMNAT: FMN adenylyltransferase | ATP + FMN C17H19N4O9P + H+ => FAD + Diphosphate | cytosol | 2.7.7.2 | k141_83_16 | -
FMNRx: FMN reductase | FMN C17H19N4O9P + H+ + NADH => Reduced FMN + NAD+ | cytosol | 1.5.1.-, 1.5.1.36, 1.5.1.39, 1.5.1.41, 1.5.1.42 | k141_129_8 | -
ASP1DC: Aspartate 1-decarboxylase | L-Aspartate + H+ => Beta-Alanine + CO2 | cytosol | 4.1.1.11, 4.1.1.15 | k141_156_30 | -
PANTS: Pantothenate synthase | Beta-Alanine + ATP + (R)-Pantoate => AMP + H+ + (R)-Pantothenate + Diphosphate | cytosol | 6.3.2.1 | k141_169_4 | -
PNTK: Pantothenate kinase | ATP + (R)-Pantothenate => D-4'-Phosphopantothenate + ADP + H+ | cytosol | 2.7.1.33 | k141_183_26 | -
PPNCL2: Phosphopantothenate-cysteine ligase | D-4'-Phosphopantothenate + CTP + L-Cysteine => N-((R)-4-Phosphopantothenoyl)-L-cysteine + CMP + H+ + Diphosphate | cytosol | 6.3.2.5 | k141_114_22 | -
PPCDC: Phosphopantothenoylcysteine decarboxylase | N-((R)-4-Phosphopantothenoyl)-L-cysteine + H+ => CO2 + Pantetheine 4'-phosphate | cytosol | 4.1.1.36 | k141_114_22 | -
PTPATi: Pantetheine-phosphate adenylyltransferase | ATP + H+ + Pantetheine 4'-phosphate => Dephospho-CoA + Diphosphate | cytosol | 2.7.7.3 | k141_84_37 | -
DPCOAK: Dephospho-CoA kinase | ATP + Dephospho-CoA => ADP + CoA + H+ | cytosol | 2.7.1.24 | k141_135_49 | -
ASPO3: L-aspartate oxidase | L-Aspartate + Ubiquinone-8 => H+ + Iminoaspartate + Ubiquinol-8 | cytosol | - | k141_88_39 | -
ASPO5: L-aspartate oxidase | L-Aspartate + Fumarate => H+ + Iminoaspartate + Succinate | cytosol | 1.5.99 | k141_88_38 or k141_88_39 | -
ASPO6: L-aspartate oxidase | L-Aspartate + O2 => Hydrogen peroxide + H+ + Iminoaspartate | cytosol | 1.4.3.16 | k141_88_39 | -
CDPMEK: 4-(cytidine 5'-diphospho)-2-C-methyl-D-erythritol kinase | 4-(cytidine 5'-diphospho)-2-C-methyl-D-erythritol + ATP => 2-phospho-4-(cytidine 5'-diphospho)-2-C-methyl-D-erythritol + ADP + H+ | cytosol | 2.7.1.148 | k141_63_30 | -
MECDPS: 2-C-methyl-D-erythritol 2,4-cyclodiphosphate synthase | 2-phospho-4-(cytidine 5'-diphospho)-2-C-methyl-D-erythritol => 2-C-methyl-D-erythritol 2,4-cyclodiphosphate + CMP | cytosol | 4.6.1.12 | - | -
DB4PS: 3,4-Dihydroxy-2-butanone-4-phosphate synthase | D-Ribulose 5-phosphate => 3,4-dihydroxy-2-butanone 4-phosphate + Formate | cytosol | 4.1.99.12 | - | -
DMPPS: 1-hydroxy-2-methyl-2-(E)-butenyl 4-diphosphate reductase (dmpp) | 1-hydroxy-2-methyl-2-(E)-butenyl 4-diphosphate + H+ + NADH => Dimethylallyl diphosphate + H2O + NAD+ | cytosol | 1.17.1.2 | k141_169_3 | -
DMATT: Dimethylallyltranstransferase | Dimethylallyl diphosphate + Isopentenyl diphosphate => Geranyl diphosphate + Diphosphate | cytosol | 2.5.1.1 | k141_145_36 or k141_92_17 | -
GRTT: Geranyltranstransferase | Geranyl diphosphate + Isopentenyl diphosphate => Farnesyl diphosphate + Diphosphate | cytosol | 2.5.1.10 | k141_145_36 or k141_83_28 or k141_92_17 | -
OCTDPS: Octaprenyl pyrophosphate synthase | Farnesyl diphosphate + 5 Isopentenyl diphosphate => All-trans-Octaprenyl diphosphate + 5 Diphosphate | cytosol | 2.5.1.90 | k141_92_17 | -
DHNAOT4: 1,4-dihydroxy-2-naphthoate octaprenyltransferase | 1,4-Dihydroxy-2-naphthoate + H+ + All-trans-Octaprenyl diphosphate => 2-Demethylmenaquinol 8 + CO2 + Diphosphate | cytosol | 2.5.1.74 | k141_156_12 | -
HBZOPT: Hydroxybenzoate octaprenyltransferase | 4-Hydroxybenzoate + All-trans-Octaprenyl diphosphate => 3-Octaprenyl-4-hydroxybenzoate + Diphosphate | cytosol | 2.5.1.39 | - | -
OPHBDC: Octaprenyl-hydroxybenzoate decarboxylase | 3-Octaprenyl-4-hydroxybenzoate + H+ => 2-Octaprenylphenol + CO2 | cytosol | 4.1.1.98 | k141_156_12 | -
OPHHX: 2-Octaprenylphenol hydroxylase | 2-Octaprenylphenol + 0.5 O2 => 2-Octaprenyl-6-hydroxyphenol | cytosol | - | k141_76_54 | -
UDCPDPS: Undecaprenyl diphosphate synthase | Farnesyl diphosphate + 8 Isopentenyl diphosphate + H+ => 8 Diphosphate + Undecaprenyl diphosphate | cytosol | 2.5.1.31 | k141_83_28 or (k141_83_28 and k141_92_17) | -
IPDDI: Isopentenyl-diphosphate D-isomerase | Isopentenyl diphosphate <=> Dimethylallyl diphosphate | cytosol | 5.3.3.2 | k141_119_19 | -
E4PD: Erythrose 4-phosphate dehydrogenase | D-Erythrose 4-phosphate + H2O + NAD+ <=> 4-Phospho-D-erythronate + 2 H+ + NADH | cytosol | 1.2.1.72 | k141_31_13 | -
GDPDPK: GDP diphosphokinase | ATP + GDP => AMP + H+ + Guanosine 3',5'-bis(diphosphate) | cytosol | 2.7.6.5 | k141_123_28 or k141_178_38 | -
PPGPPDP: Guanosine-3',5'-bis(diphosphate) 3'-diphosphatase | H2O + Guanosine 3',5'-bis(diphosphate) => GDP + Diphosphate | cytosol | 3.1.7.2 | k141_123_28 or k141_178_38 | -
GTHOr: Glutathione oxidoreductase | Oxidized glutathione + H+ + NADPH <=> 2 Reduced glutathione + NADP+ | cytosol | 1.8.1.7 | k141_136_59 or k141_98_5 | -
GTHRDHpp: Glutathione hydralase (periplasmic) | Reduced glutathione + H2O => Cys Gly + L-Glutamate | periplasm | 3.4.19.13 | - | -
GTPCI: GTP cyclohydrolase I | GTP + H2O => 2-Amino-4-hydroxy-6-(erythro-1,2,3-trihydroxypropyl)dihydropteridine triphosphate + Formate + H+ | cytosol | 3.5.4.16 | - | -
DNTPPA: Dihydroneopterin triphosphate pyrophosphatase | 2-Amino-4-hydroxy-6-(erythro-1,2,3-trihydroxypropyl)dihydropteridine triphosphate + H2O => Dihydroneopterin monophosphate + H+ + Diphosphate | cytosol | 3.6.1.67 | k141_12_20 or k141_169_6 or k141_173_65 or k141_21_1 | -
DNMPPA: Dihydroneopterin monophosphate dephosphorylase | Dihydroneopterin monophosphate + H2O => Dihydroneopterin + Phosphate | cytosol | 3.6.1.- | k141_12_20 or k141_169_6 or k141_21_1 | -
GTPDPK: GTP diphosphokinase | ATP + GTP => AMP + Guanosine 3'-diphosphate 5'-triphosphate + H+ | cytosol | 2.7.6.5 | k141_123_28 or k141_178_38 | -
GDPTPDP: Guanosine 3'-diphosphate 5'-triphosphate 3'-diphosphatase | Guanosine 3'-diphosphate 5'-triphosphate + H2O => GTP + Diphosphate | cytosol | 3.1.7.2 | k141_123_28 | -
HMPK1: Hydroxymethylpyrimidine kinase (ATP) | 4-Amino-5-hydroxymethyl-2-methylpyrimidine + ATP => 4-Amino-2-methyl-5-phosphomethylpyrimidine + ADP + H+ | cytosol | 2.7.1.49 | k141_111_3 or k141_169_63 | -
PMPK: Phosphomethylpyrimidine kinase | 4-Amino-2-methyl-5-phosphomethylpyrimidine + ATP => 2-Methyl-4-amino-5-hydroxymethylpyrimidine diphosphate + ADP | cytosol | 2.7.4.7 | k141_111_3 or k141_169_63 or k141_31_24 | -
2MAHMP: 2-Methyl-4-amino-5-hydroxymethylpyrimidine diphosphatase | 2-Methyl-4-amino-5-hydroxymethylpyrimidine diphosphate + H2O => 4-Amino-2-methyl-5-phosphomethylpyrimidine + H+ + Phosphate | cytosol | - | k141_151_3 or k141_178_78 or k141_222_48 | -
ICHORS: Isochorismate synthase | Chorismate <=> Isochorismate | cytosol | 5.4.4.2 | - | -
ICHORT: Isochorismatase | H2O + Isochorismate => 2,3-Dihydro-2,3-dihydroxybenzoate + Pyruvate | cytosol | 3.3.2.1 | - | -
DHBD: 2,3-dihydro-2,3-dihydroxybenzoate dehydrogenase | 2,3-Dihydro-2,3-dihydroxybenzoate + NAD+ <=> 2,3-Dihydroxybenzoate + H+ + NADH | cytosol | 1.3.1.28 | k141_120_43 or k141_222_66 | -
IPDPS: 1-hydroxy-2-methyl-2-(E)-butenyl 4-diphosphate reductase (ipdp) | 1-hydroxy-2-methyl-2-(E)-butenyl 4-diphosphate + H+ + NADH => H2O + Isopentenyl diphosphate + NAD+ | cytosol | 1.17.1.2 | k141_169_3 | -
LIPATPT: Lipoate-ATP adenylate transferase | ATP + Lipoate + H+ => Lipoyl-AMP + Diphosphate | cytosol | 2.7.7.63, 6.3.1.20 | k141_136_20 | -
LIPAMPL: Lipoyl-adenylate protein ligase | Lipoyl-AMP => AMP + Lipoate (protein bound) | cytosol | - | k141_136_20 or k141_145_12 | -
LTHRK: L threonine kinase | ATP + L-Threonine => ADP + H+ + L-Threonine O-3-phosphate | cytosol | 2.7.1.177 | k141_63_10 | -
THRPDC: L threonine phosphate decarboxylase | H+ + L-Threonine O-3-phosphate => D-1-Aminopropan-2-ol O-phosphate + CO2 | cytosol | 4.1.1.81 | k141_173_12 | -
MOHMT: 3-methyl-2-oxobutanoate hydroxymethyltransferase | 3-Methyl-2-oxobutanoate + H2O + 5,10-Methylenetetrahydrofolate => 2-Dehydropantoate + 5,6,7,8-Tetrahydrofolate | cytosol | 2.1.2.11 | - | -
DPR: 2-dehydropantoate 2-reductase | 2-Dehydropantoate + H+ + NADPH => NADP+ + (R)-Pantoate | cytosol | 1.1.1.169 | k141_161_2 | -
NADDP: NAD diphosphatase | H2O + NAD+ => AMP + 2 H+ + NMN | cytosol | 3.6.1.22, 3.6.1.9 | k141_74_20 | -
NMNAT: Nicotinamide-nucleotide adenylyltransferase | ATP + H+ + NMN => NAD+ + Diphosphate | cytosol | 2.7.7.1, 2.7.7.18 | k141_120_30 | -
NMNN: NMN nucleosidase | H2O + NMN => H+ + Nicotinamide + Alpha-D-Ribose 5-phosphate | cytosol | 3.2.2.14 | k141_31_4 | -
NNAM: Nicotinamidase | H2O + Nicotinamide => Nicotinate + Ammonium | cytosol | 3.5.1.19 | k141_173_62 or k141_178_35 | -
NAMNPP: Nicotinic acid mononucleotide pyrophosphorylase | ATP + H2O + Nicotinate + 5-Phospho-alpha-D-ribose 1-diphosphate => ADP + Nicotinate D-ribonucleotide + Phosphate + Diphosphate | cytosol | 6.3.4.21 | k141_21_9 | -
NADK: NAD kinase | ATP + NAD+ => ADP + H+ + NADP+ | cytosol | 2.7.1.23 | k141_178_39 | -
NADN: NAD nucleosidase | H2O + NAD+ => ADPribose + H+ + Nicotinamide | cytosol | 3.2.2.5, 3.2.2.6, 3.5.1.- | - | -
NADS1: NAD synthase (nh3) | ATP + Deamino-NAD+ + Ammonium => AMP + H+ + NAD+ + Diphosphate | cytosol | 6.3.1.5, 6.3.5.1 | k141_21_10 | -
PNCDC | H+ + N-Pantothenoylcysteine => CO2 + Pantetheine | cytosol | 4.1.1.30 | k141_183_26 | -
SUCBZS: O-succinylbenzoate-CoA synthase | 2-Succinyl-6-hydroxy-2,4-cyclohexadiene-1-carboxylate => H2O + O-Succinylbenzoate | cytosol | 4.2.1.113 | - | -
SUCBZL: O-succinylbenzoate-CoA ligase | ATP + CoA + O-Succinylbenzoate => AMP + Diphosphate + O-Succinylbenzoyl-CoA | cytosol | 6.2.1.26 | k141_145_5 | -
NPHS: Naphthoate synthase | O-Succinylbenzoyl-CoA => CoA + 1,4-Dihydroxy-2-naphthoate | cytosol | 4.1.3.36 | - | -
TDP: Thiamin pyrophosphatase | H2O + Thiamine diphosphate => H+ + Phosphate + Thiamin monophosphate | cytosol | 3.6.1.-, 3.6.1.15 | k141_88_47 or k141_90_23 | -
UPP3S: Uroporphyrinogen-III synthase | Hydroxymethylbilane => H2O + Uroporphyrinogen III | cytosol | 4.2.1.75 | - | -
UPPDC1: Uroporphyrinogen decarboxylase (uroporphyrinogen III) | 4 H+ + Uroporphyrinogen III => 4 CO2 + Coproporphyrinogen III | cytosol | 4.1.1.37 | - | -
CPPPGO: Coproporphyrinogen oxidase (O2 required) | Coproporphyrinogen III + 2 H+ + O2 => 2 CO2 + 2 H2O + Protoporphyrinogen IX | cytosol | 1.3.3.3 | k141_70_11 | -
PPPGO: Protoporphyrinogen oxidase (aerobic) | 1.5 O2 + Protoporphyrinogen IX => 3 H2O + Protoporphyrin | cytosol | 1.3.3.4 | k141_173_21 | -
FCLT: Ferrochelatase | Fe2+ + Protoporphyrin => 2 H+ + Protoheme | cytosol | 4.99.1.1 | - | -
CPPPGO2: Oxygen Independent coproporphyrinogen-III oxidase | 2 S-Adenosyl-L-methionine + Coproporphyrinogen III => 2 CO2 + 2 5'-Deoxyadenosine + 2 L-Methionine + Protoporphyrinogen IX | cytosol | 1.3.98.3, 1.3.99.22 | k141_70_11 | -
5DOAN: 5'-deoxyadenosine nuclosidase | 5'-Deoxyadenosine + H2O => 5'-deoxyribose + Adenine | cytosol | - | k141_173_63 | -
PDXPP: Pyridoxine 5-phosphate phosphatase | H2O + Pyridoxine 5'-phosphate => Phosphate + Pyridoxine | cytosol | 3.1.3.74 | k141_114_5 or k141_88_47 | -
PYDXNK: Pyridoxine kinase | ATP + Pyridoxine => ADP + H+ + Pyridoxine 5'-phosphate | cytosol | 2.7.1.35 | k141_169_63 | -